GCF_964251825.1 (pascalaldo/bigg_models_data): Exchange and demand reactions
Organism: an organism or community that the file does not name
3 reactions.

Boundary reactions, extracellular space, both ways: 5-Dehydro-D-gluconate; Propanoyl phosphate.

Boundary reactions, cytosol, leaves the system: Siroheme.